166488Maize_C4GEM_vs1.0 (rtsantos3/RiceMM): Fatty acid biosynthesis
Organism: an organism or community that the file does not name
65 reactions.
The model file names no subsystems; reactions are grouped by the subsystem or pathway that their identifiers have in BiGG, VMH, KEGG or MetaCyc, so a group may be only a fragment of its pathway.

1. acetyl-CoA carboxylase 1 (ACC1) (R00742_c)
   ATP_c + Acetyl-CoA + HCO3- -> ADP_c + Orthophosphate_c + Malonyl-CoA  (cytosol )

2. expressed protein (R01626_c)
   Malonyl-CoA + Acyl-carrier protein <-> CoA_c + Malonyl-[acyl-carrier protein]  (cytosol )

3. 3-oxoacyl-[acyl-carrier-protein] synthase III, chloroplast / beta-ketoacyl-ACP synthase III / 3-ketoacyl-acyl carrier protein synthase III (KAS III) (R01624_c)
   Acetyl-CoA + Acyl-carrier protein <-> CoA_c + Acetyl-[acyl-carrier protein]  (cytosol )

4. 3-oxoacyl-[acyl-carrier-protein] synthase III, chloroplast / beta-ketoacyl-ACP synthase III / 3-ketoacyl-acyl carrier protein synthase III (KAS III) (R04355_c)
   Acetyl-[acyl-carrier protein] + Malonyl-[acyl-carrier protein] -> Acetoacetyl-[acp] + CO2_c + Acyl-carrier protein  (cytosol )

5. 3-oxoacyl-[acyl-carrier protein] reductase, chloroplast / 3-ketoacyl-acyl carrier protein reductase (R04533_c)
   (3R)-3-Hydroxybutanoyl-[acyl-carrier protein] + NADP+ <-> Acetoacetyl-[acp] + NADPH  (cytosol )

6. Oleoyl-[acyl-carrier-protein] hydrolase (R01706_c)
   Hexadecanoyl-[acp] + H2O_c <-> Acyl-carrier protein + Hexadecanoic acid  (cytosol )

7. 3-oxoacyl-[acyl-carrier-protein] synthase III, chloroplast / beta-ketoacyl-ACP synthase III / 3-ketoacyl-acyl carrier protein synthase III (KAS III) (R04726_c)
   Dodecanoyl-[acyl-carrier protein] + Malonyl-[acyl-carrier protein] -> 3-Oxotetradecanoyl-[acp] + CO2_c + Acyl-carrier protein  (cytosol )

8. 3-oxoacyl-[acyl-carrier protein] reductase, chloroplast / 3-ketoacyl-acyl carrier protein reductase (R04566_c)
   (3R)-3-Hydroxytetradecanoyl-[acyl-carrier protein] + NADP+ <-> 3-Oxotetradecanoyl-[acp] + NADPH  (cytosol )

9. 3-oxoacyl-[acyl-carrier-protein] synthase III, chloroplast / beta-ketoacyl-ACP synthase III / 3-ketoacyl-acyl carrier protein synthase III (KAS III) (R04952_c)
   Butyryl-[acp] + Malonyl-[acyl-carrier protein] -> 3-Oxohexanoyl-[acp] + CO2_c + Acyl-carrier protein  (cytosol )

10. 3-oxoacyl-[acyl-carrier protein] reductase, chloroplast / 3-ketoacyl-acyl carrier protein reductase (R04953_c)
   (R)-3-Hydroxyhexanoyl-[acp] + NADP+ <-> 3-Oxohexanoyl-[acp] + NADPH  (cytosol )

11. 3-oxoacyl-[acyl-carrier-protein] synthase III, chloroplast / beta-ketoacyl-ACP synthase III / 3-ketoacyl-acyl carrier protein synthase III (KAS III) (R04957_c)
   Hexanoyl-[acp] + Malonyl-[acyl-carrier protein] -> 3-Oxooctanoyl-[acp] + CO2_c + Acyl-carrier protein  (cytosol )

12. 3-oxoacyl-[acyl-carrier protein] reductase, chloroplast / 3-ketoacyl-acyl carrier protein reductase (R04536_c)
   (3R)-3-Hydroxyoctanoyl-[acyl-carrier protein] + NADP+ <-> 3-Oxooctanoyl-[acp] + NADPH  (cytosol )

13. 3-oxoacyl-[acyl-carrier-protein] synthase III, chloroplast / beta-ketoacyl-ACP synthase III / 3-ketoacyl-acyl carrier protein synthase III (KAS III) (R04960_c)
   Octanoyl-[acp] + Malonyl-[acyl-carrier protein] -> 3-Oxodecanoyl-[acp] + CO2_c + Acyl-carrier protein  (cytosol )

14. 3-oxoacyl-[acyl-carrier protein] reductase, chloroplast / 3-ketoacyl-acyl carrier protein reductase (R04534_c)
   (3R)-3-Hydroxydecanoyl-[acyl-carrier protein] + NADP+ <-> 3-Oxodecanoyl-[acp] + NADPH  (cytosol )

15. 3-oxoacyl-[acyl-carrier-protein] synthase III, chloroplast / beta-ketoacyl-ACP synthase III / 3-ketoacyl-acyl carrier protein synthase III (KAS III) (R04963_c)
   Decanoyl-[acp] + Malonyl-[acyl-carrier protein] -> 3-Oxododecanoyl-[acp] + CO2_c + Acyl-carrier protein  (cytosol )

16. 3-oxoacyl-[acyl-carrier protein] reductase, chloroplast / 3-ketoacyl-acyl carrier protein reductase (R04964_c)
   (R)-3-Hydroxydodecanoyl-[acp] + NADP+ <-> 3-Oxododecanoyl-[acp] + NADPH  (cytosol )

17. 3-oxoacyl-[acyl-carrier-protein] synthase III, chloroplast / beta-ketoacyl-ACP synthase III / 3-ketoacyl-acyl carrier protein synthase III (KAS III) (R04968_c)
   Tetradecanoyl-[acp] + Malonyl-[acyl-carrier protein] -> 3-Oxohexadecanoyl-[acp] + CO2_c + Acyl-carrier protein  (cytosol )

18. 3-oxoacyl-[acyl-carrier protein] reductase, chloroplast / 3-ketoacyl-acyl carrier protein reductase (R04543_c)
   (3R)-3-Hydroxypalmitoyl-[acyl-carrier protein] + NADP+ <-> 3-Oxohexadecanoyl-[acp] + NADPH  (cytosol )

19. acetyl-CoA carboxylase 1 (ACC1) (R00742_p)
   ATP_p + Acetyl-CoA + HCO3- -> ADP_p + Orthophosphate_p + Malonyl-CoA  (plastid )

20. expressed protein (R01626_p)
   Malonyl-CoA + Acyl-carrier protein <-> CoA + Malonyl-[acyl-carrier protein]  (plastid )

21. 3-oxoacyl-[acyl-carrier-protein] synthase III, chloroplast / beta-ketoacyl-ACP synthase III / 3-ketoacyl-acyl carrier protein synthase III (KAS III) (R04355_p)
   Acetyl-[acyl-carrier protein] + Malonyl-[acyl-carrier protein] -> Acetoacetyl-[acp] + CO2_p + Acyl-carrier protein  (plastid )

22. 3-oxoacyl-[acyl-carrier protein] reductase, chloroplast / 3-ketoacyl-acyl carrier protein reductase (R04533_p)
   (3R)-3-Hydroxybutanoyl-[acyl-carrier protein] + NADP+ <-> Acetoacetyl-[acp] + NADPH  (plastid )

23. 3-oxoacyl-[acyl-carrier-protein] synthase III, chloroplast / beta-ketoacyl-ACP synthase III / 3-ketoacyl-acyl carrier protein synthase III (KAS III) (R01624_p)
   Acetyl-CoA + Acyl-carrier protein <-> CoA + Acetyl-[acyl-carrier protein]  (plastid )

24. Oleoyl-[acyl-carrier-protein] hydrolase (R01706_p)
   Hexadecanoyl-[acp] + H2O_p <-> Acyl-carrier protein + Hexadecanoic acid_p  (plastid )

25. 3-oxoacyl-[acyl-carrier-protein] synthase III, chloroplast / beta-ketoacyl-ACP synthase III / 3-ketoacyl-acyl carrier protein synthase III (KAS III) (R04726_p)
   Dodecanoyl-[acyl-carrier protein] + Malonyl-[acyl-carrier protein] -> 3-Oxotetradecanoyl-[acp] + CO2_p + Acyl-carrier protein  (plastid )

26. 3-oxoacyl-[acyl-carrier protein] reductase, chloroplast / 3-ketoacyl-acyl carrier protein reductase (R04566_p)
   (3R)-3-Hydroxytetradecanoyl-[acyl-carrier protein] + NADP+ <-> 3-Oxotetradecanoyl-[acp] + NADPH  (plastid )

27. 3-oxoacyl-[acyl-carrier-protein] synthase III, chloroplast / beta-ketoacyl-ACP synthase III / 3-ketoacyl-acyl carrier protein synthase III (KAS III) (R04952_p)
   Butyryl-[acp] + Malonyl-[acyl-carrier protein] -> 3-Oxohexanoyl-[acp] + CO2_p + Acyl-carrier protein  (plastid )

28. 3-oxoacyl-[acyl-carrier protein] reductase, chloroplast / 3-ketoacyl-acyl carrier protein reductase (R04953_p)
   (R)-3-Hydroxyhexanoyl-[acp] + NADP+ <-> 3-Oxohexanoyl-[acp] + NADPH  (plastid )

29. 3-oxoacyl-[acyl-carrier-protein] synthase III, chloroplast / beta-ketoacyl-ACP synthase III / 3-ketoacyl-acyl carrier protein synthase III (KAS III) (R04957_p)
   Hexanoyl-[acp] + Malonyl-[acyl-carrier protein] -> 3-Oxooctanoyl-[acp] + CO2_p + Acyl-carrier protein  (plastid )

30. 3-oxoacyl-[acyl-carrier protein] reductase, chloroplast / 3-ketoacyl-acyl carrier protein reductase (R04536_p)
   (3R)-3-Hydroxyoctanoyl-[acyl-carrier protein] + NADP+ <-> 3-Oxooctanoyl-[acp] + NADPH  (plastid )

31. 3-oxoacyl-[acyl-carrier-protein] synthase III, chloroplast / beta-ketoacyl-ACP synthase III / 3-ketoacyl-acyl carrier protein synthase III (KAS III) (R04960_p)
   Octanoyl-[acp] + Malonyl-[acyl-carrier protein] -> 3-Oxodecanoyl-[acp] + CO2_p + Acyl-carrier protein  (plastid )

32. 3-oxoacyl-[acyl-carrier protein] reductase, chloroplast / 3-ketoacyl-acyl carrier protein reductase (R04534_p)
   (3R)-3-Hydroxydecanoyl-[acyl-carrier protein] + NADP+ <-> 3-Oxodecanoyl-[acp] + NADPH  (plastid )

33. 3-oxoacyl-[acyl-carrier-protein] synthase III, chloroplast / beta-ketoacyl-ACP synthase III / 3-ketoacyl-acyl carrier protein synthase III (KAS III) (R04963_p)
   Decanoyl-[acp] + Malonyl-[acyl-carrier protein] -> 3-Oxododecanoyl-[acp] + CO2_p + Acyl-carrier protein  (plastid )

34. 3-oxoacyl-[acyl-carrier protein] reductase, chloroplast / 3-ketoacyl-acyl carrier protein reductase (R04964_p)
   (R)-3-Hydroxydodecanoyl-[acp] + NADP+ <-> 3-Oxododecanoyl-[acp] + NADPH  (plastid )

35. 3-oxoacyl-[acyl-carrier-protein] synthase III, chloroplast / beta-ketoacyl-ACP synthase III / 3-ketoacyl-acyl carrier protein synthase III (KAS III) (R04968_p)
   Tetradecanoyl-[acp] + Malonyl-[acyl-carrier protein] -> 3-Oxohexadecanoyl-[acp] + CO2_p + Acyl-carrier protein  (plastid )

36. 3-oxoacyl-[acyl-carrier protein] reductase, chloroplast / 3-ketoacyl-acyl carrier protein reductase (R04543_p)
   (3R)-3-Hydroxypalmitoyl-[acyl-carrier protein] + NADP+ <-> 3-Oxohexadecanoyl-[acp] + NADPH  (plastid )

37. long-chain-fatty-acid--CoA ligase / long-chain acyl-CoA synthetase (LACS6) (R01280_x)
   ATP_x + Hexadecanoic acid_x + CoA_x <-> AMP_x + Palmitoyl-CoA + Pyrophosphate_x  (peroxisome )

38. enoyl-[acyl-carrier protein] reductase [NADH], chloroplast, putative / NADH-dependent enoyl-ACP reductase, putative (R04429_c)
   Butyryl-[acp] + NAD+ <-> But-2-enoyl-[acyl-carrier protein] + NADH  (cytosol )

39. crotonoyl-[acyl-carrier-protein] hydratase (R04428_c)
   (3R)-3-Hydroxybutanoyl-[acyl-carrier protein] <-> But-2-enoyl-[acyl-carrier protein] + H2O_c  (cytosol )

40. fatty-acid synthase (R04954_c)
   (R)-3-Hydroxyhexanoyl-[acp] <-> trans-Hex-2-enoyl-[acp] + H2O_c  (cytosol )

41. fatty-acid synthase (R04537_c)
   (3R)-3-Hydroxyoctanoyl-[acyl-carrier protein] <-> trans-Oct-2-enoyl-[acp] + H2O_c  (cytosol )

42. fatty-acid synthase (R04535_c)
   (3R)-3-Hydroxydecanoyl-[acyl-carrier protein] <-> trans-Dec-2-enoyl-[acp] + H2O_c  (cytosol )

43. fatty-acid synthase (R04965_c)
   (R)-3-Hydroxydodecanoyl-[acp] <-> trans-Dodec-2-enoyl-[acp] + H2O_c  (cytosol )

44. fatty-acid synthase (R04568_c)
   (3R)-3-Hydroxytetradecanoyl-[acyl-carrier protein] <-> trans-Tetradec-2-enoyl-[acp] + H2O_c  (cytosol )

45. fatty-acid synthase (R04544_c)
   (3R)-3-Hydroxypalmitoyl-[acyl-carrier protein] <-> trans-Hexadec-2-enoyl-[acp] + H2O_c  (cytosol )

46. enoyl-[acyl-carrier protein] reductase [NADH], chloroplast, putative / NADH-dependent enoyl-ACP reductase, putative (R04969_c)
   Hexadecanoyl-[acp] + NAD+ <-> trans-Hexadec-2-enoyl-[acp] + NADH  (cytosol )

47. enoyl-[acyl-carrier protein] reductase [NADH], chloroplast, putative / NADH-dependent enoyl-ACP reductase, putative (R04966_c)
   Tetradecanoyl-[acp] + NAD+ <-> trans-Tetradec-2-enoyl-[acp] + NADH  (cytosol )

48. enoyl-[acyl-carrier protein] reductase [NADH], chloroplast, putative / NADH-dependent enoyl-ACP reductase, putative (R04724_c)
   Dodecanoyl-[acyl-carrier protein] + NAD+ <-> trans-Dodec-2-enoyl-[acp] + NADH  (cytosol )

49. enoyl-[acyl-carrier protein] reductase [NADH], chloroplast, putative / NADH-dependent enoyl-ACP reductase, putative (R04961_c)
   Decanoyl-[acp] + NAD+ <-> trans-Dec-2-enoyl-[acp] + NADH  (cytosol )

50. enoyl-[acyl-carrier protein] reductase [NADH], chloroplast, putative / NADH-dependent enoyl-ACP reductase, putative (R04958_c)
   Octanoyl-[acp] + NAD+ <-> trans-Oct-2-enoyl-[acp] + NADH  (cytosol )

51. enoyl-[acyl-carrier protein] reductase [NADH], chloroplast, putative / NADH-dependent enoyl-ACP reductase, putative (R04955_c)
   Hexanoyl-[acp] + NAD+ <-> trans-Hex-2-enoyl-[acp] + NADH  (cytosol )

52. enoyl-[acyl-carrier protein] reductase [NADH], chloroplast, putative / NADH-dependent enoyl-ACP reductase, putative (R04429_p)
   Butyryl-[acp] + NAD+ <-> But-2-enoyl-[acyl-carrier protein] + NADH  (plastid )

53. crotonoyl-[acyl-carrier-protein] hydratase (R04428_p)
   (3R)-3-Hydroxybutanoyl-[acyl-carrier protein] <-> But-2-enoyl-[acyl-carrier protein] + H2O_p  (plastid )

54. fatty-acid synthase (R04954_p)
   (R)-3-Hydroxyhexanoyl-[acp] <-> trans-Hex-2-enoyl-[acp] + H2O_p  (plastid )

55. fatty-acid synthase (R04537_p)
   (3R)-3-Hydroxyoctanoyl-[acyl-carrier protein] <-> trans-Oct-2-enoyl-[acp] + H2O_p  (plastid )

56. fatty-acid synthase (R04535_p)
   (3R)-3-Hydroxydecanoyl-[acyl-carrier protein] <-> trans-Dec-2-enoyl-[acp] + H2O_p  (plastid )

57. fatty-acid synthase (R04965_p)
   (R)-3-Hydroxydodecanoyl-[acp] <-> trans-Dodec-2-enoyl-[acp] + H2O_p  (plastid )

58. fatty-acid synthase (R04568_p)
   (3R)-3-Hydroxytetradecanoyl-[acyl-carrier protein] <-> trans-Tetradec-2-enoyl-[acp] + H2O_p  (plastid )

59. fatty-acid synthase (R04544_p)
   (3R)-3-Hydroxypalmitoyl-[acyl-carrier protein] <-> trans-Hexadec-2-enoyl-[acp] + H2O_p  (plastid )

60. enoyl-[acyl-carrier protein] reductase [NADH], chloroplast, putative / NADH-dependent enoyl-ACP reductase, putative (R04969_p)
   Hexadecanoyl-[acp] + NAD+ <-> trans-Hexadec-2-enoyl-[acp] + NADH  (plastid )

61. enoyl-[acyl-carrier protein] reductase [NADH], chloroplast, putative / NADH-dependent enoyl-ACP reductase, putative (R04966_p)
   Tetradecanoyl-[acp] + NAD+ <-> trans-Tetradec-2-enoyl-[acp] + NADH  (plastid )

62. enoyl-[acyl-carrier protein] reductase [NADH], chloroplast, putative / NADH-dependent enoyl-ACP reductase, putative (R04724_p)
   Dodecanoyl-[acyl-carrier protein] + NAD+ <-> trans-Dodec-2-enoyl-[acp] + NADH  (plastid )

63. enoyl-[acyl-carrier protein] reductase [NADH], chloroplast, putative / NADH-dependent enoyl-ACP reductase, putative (R04961_p)
   Decanoyl-[acp] + NAD+ <-> trans-Dec-2-enoyl-[acp] + NADH  (plastid )

64. enoyl-[acyl-carrier protein] reductase [NADH], chloroplast, putative / NADH-dependent enoyl-ACP reductase, putative (R04958_p)
   Octanoyl-[acp] + NAD+ <-> trans-Oct-2-enoyl-[acp] + NADH  (plastid )

65. enoyl-[acyl-carrier protein] reductase [NADH], chloroplast, putative / NADH-dependent enoyl-ACP reductase, putative (R04955_p)
   Hexanoyl-[acp] + NAD+ <-> trans-Hex-2-enoyl-[acp] + NADH  (plastid )